Pyrimidine catabolism in Escherichia coli O157 H7 EDL933
Subsystem of AGORA2 Escherichia coli O157 H7 EDL933, a genome-scale metabolic model of Escherichia coli O157 H7 EDL933, version 2.01. It holds 16 reactions and 18 genes.

- 2-Deoxy-5-hydroxymethylcytidine-5-diphosphate + ATP ⇌ 2-Deoxy-5-hydroxymethylcytidine-5-triphosphate + ADP in the cytosol. ATP:2-deoxy-5-hydroxymethylcytidine-5-diphosphate phosphotransferase, encoded by WP_000963837.1.
- cytosine + H2O + H+ → Ammonium + uracil in the cytosol. Cytosine Deaminase (EC 3.5.4.1), encoded by Z_RS01985 or WP_001301830.1.
- phosphate + Uridine ⇌ alpha-D-Ribose 1-phosphate + uracil in the cytosol. Pyrimidine-Nucleoside Phosphorylase (Uracil) (EC 2.4.2.2, 2.4.2.3), encoded by WP_000045180.1 or Z_RS25145.
- dCTP + 2 H2O → dUMP + Ammonium + Diphosphate in the cytosol. dCTP aminohydrolase (dUMP-forming), encoded by Z_RS15975 or WP_000553549.1.
- dUMP + H2O → Deoxyuridine + phosphate in the cytosol. 5-Nucleotidase (dUMP) (EC 3.1.3.5, 3.1.3.89), encoded by Z_RS02730 or Z_RS18955.
- 5,6-dihydrouracil + H2O → N-carbamoyl-beta-alaninate + H+ in the cytosol. Dihydropyrimidinase (5, 6-Dihydrouracil) (EC 3.5.2.2), encoded by Z_RS26955.
- 5,6-dihydrothymine + H2O → 3-Ureidoisobutyrate + H+ in the cytosol. Dihydropyrimidinase (Dihydrothymine) (EC 3.5.2.2), encoded by Z_RS26955.
- dUTP + H2O → dUMP + H+ + Diphosphate in the cytosol. DUTP Diphosphatase (EC 3.6.1.-, 3.6.1.23, 3.6.1.9), encoded by (WP_000976070.1 or Z_RS23815) or (WP_001281929.1 or Z_RS20740 or WP_001301859.1).
- 5-Methylcytosine + H2O + H+ → Ammonium + Thymine in the cytosol. 5-Methylcytosine aminohydrolase (EC 3.5.4.1), encoded by Z_RS01985 or WP_001301830.1.
- phosphate + Thymidine ⇌ 2-Deoxy-D-ribose 1-phosphate + Thymine in the cytosol. Thymidine Phosphorylase (EC 2.4.2.2, 2.4.2.4), encoded by Z_RS28095 or WP_000477811.1.
- H2O + UMP → phosphate + Uridine in the cytosol. 5-Nucleotidase (UMP) (EC 3.1.3.5), encoded by Z_RS02730.
- dCMP + H2O → Deoxycytidine + phosphate in the cytosol. 5-Nucleotidase (dCMP) (EC 3.1.3.5, 3.1.3.89), encoded by Z_RS02730.
- Deoxycytidine + H2O + H+ → Deoxyuridine + Ammonium in the cytosol. Deoxycytidine Deaminase (EC 3.5.4.5), encoded by (WP_000553549.1 or Z_RS15975) or Z_RS03000.
- CMP + H2O → Cytidine + phosphate in the cytosol. 5-Nucleotidase (CMP) (EC 3.1.3.5, 3.1.3.91), encoded by Z_RS02730.
- Cytidine + H2O + H+ → Ammonium + Uridine in the cytosol. Cytidine Deaminase (EC 3.5.4.5), encoded by (WP_000553549.1 or Z_RS15975) or Z_RS03000.
- dTMP + H2O → phosphate + Thymidine in the cytosol. 5-Nucleotidase (dTMP) (EC 3.1.3.35, 3.1.3.5, 3.1.3.89), encoded by Z_RS02730.

Genes: WP_000963837.1, Z_RS01985, WP_001301830.1, WP_000553549.1, Z_RS15975, Z_RS03000, Z_RS26955, WP_000976070.1, Z_RS23815, WP_001281929.1, Z_RS20740, WP_001301859.1, Z_RS02730, Z_RS18955, WP_000045180.1, Z_RS25145, Z_RS28095, WP_000477811.1